A KEGG organism pathway
Organism: Rhodococcus sp. M8-35 (Prokaryotes > Bacteria > Actinomycetota > Rhodococcus)
Genes are placed on KEGG's reference pathway by orthology. The organism may not use every step.
Only part of this genome's gene assignments is listed here.

Reactions
  sn-Glycerol 3-phosphate <=> Glycerone phosphate. sn-Glycerol 3-phosphate + FAD <=> Glycerone phosphate + FADH2 (R00848, EC 1.1.5.3). Catalysed by glycerol-3-phosphate dehydrogenase: glpD (QWU03_07890).

The pathway described above: Glycerophospholipid metabolism - Rhodococcus sp. M8-35
KEGG pathway rhmz00564
Class: Metabolism > Lipid metabolism
